AGORA2 Escherichia coli Xuzhou21: Vitamin B2 metabolism
Organism: Escherichia coli Xuzhou21
14 reactions and 13 genes.

1. 3,4-Dihydroxy-2-butanone-4-phosphate synthase (DB4PS), EC 4.1.99.12
   D-ribulose 5-phosphate(2-) => 3,4-dihydroxy-2-butanone 4-phosphate + Formate + proton  (cytosol)
   Genes: 741093.3.3955_6.peg

2. riboflavin synthase (RBFSa), EC 2.5.1.9
   4-(1-D-Ribitylamino)-5-aminouracil + 3,4-dihydroxy-2-butanone 4-phosphate => 6,7-Dimethyl-8-(1-D-ribityl)lumazine + 2 Water + hydrogenphosphate  (cytosol)
   Genes: 741093.3.470_8.peg

3. riboflavin synthase (RBFSb), EC 2.5.1.9
   2 6,7-Dimethyl-8-(1-D-ribityl)lumazine => 4-(1-D-Ribitylamino)-5-aminouracil + Riboflavin  (cytosol)
   Genes: 741093.3.2348_10.peg

4. Riboflavin Kinase (RBFK), EC 2.7.1.26
   ATP + Riboflavin => ADP + FMN + proton  (cytosol)
   Genes: 741093.3.22_19_17.peg

5. FMN Adenylyltransferase (FMNAT), EC 2.7.7.2
   ATP + FMN + proton => Flavin adenine dinucleotide oxidized + Diphosphate  (cytosol)
   Genes: 741093.3.22_19_17.peg

6. FMN reductase (FMNRx), EC 1.5.1.29
   FMN + proton + Nicotinamide adenine dinucleotide - reduced => Reduced FMN + Nicotinamide adenine dinucleotide  (cytosol)
   Genes: CDCO157_RS05355

7. diaminohydroxyphosphoribosylaminopryrimidine deaminase (25drapp) (DHPPDA2), EC 3.5.4.26
   2,5-Diamino-6-(ribosylamino)-4-(3H)-pyrimidinone 5-phosphate + Water + proton => 5-Amino-6-(5-phosphoribosylamino)uracil + Ammonium  (cytosol)
   Genes: 741093.3.469_2_5.peg

8. 5-amino-6-(5-phosphoribosylamino)uracil reductase (APRAUR), EC 1.1.1.193
   5-Amino-6-(5-phosphoribosylamino)uracil + proton + Nicotinamide adenine dinucleotide phosphate - reduced => 5-Amino-6-(5-phosphoribitylamino)uracil + Nicotinamide adenine dinucleotide phosphate  (cytosol)
   Genes: 741093.3.469_2_5.peg

9. pyrimidine phosphatase (PMDPHT), EC 3.1.3.-
   5-Amino-6-(5-phosphoribitylamino)uracil + Water => 4-(1-D-Ribitylamino)-5-aminouracil + hydrogenphosphate  (cytosol)

10. Ferroxidase (FERO), EC 1.16.3.1
   4 Fe2+ + 4 proton + O2 => 4 Fe3+ + 2 Water  (cytosol)
   Genes: CDCO157_RS04675

11. GTP cyclohydrolase II (GTPCII), EC 3.5.4.25
   GTP + 3 Water => 2,5-Diamino-6-hydroxy-4-(5-phosphoribosylamino)-pyrimidine + Formate + 2 proton + Diphosphate  (cytosol)
   Genes: 741093.3.1876.peg

12. diaminohydroxyphosphoribosylaminopyrimidine deaminase (DHPPDA), EC 3.5.4.26
   2,5-Diamino-6-hydroxy-4-(5-phosphoribosylamino)-pyrimidine + Water + proton => 5-Amino-6-(5-phosphoribosylamino)uracil + Ammonium  (cytosol)
   Genes: CDCO157_RS02420 and CDCO157_RS02420

13. GTP diphosphokinase (GTPDPK), EC 2.7.6.5
   ATP + GTP => AMP + Guanosine 3-diphosphate 5-triphosphate + proton  (cytosol)
   Genes: CDCO157_RS18445 or CDCO157_RS23145

14. 5-Nucleotidase (dTMP) (NTD5_a), EC 3.1.3.35, 3.1.3.5, 3.1.3.89
   Water + NMN => hydrogenphosphate + N-Ribosylnicotinamide  (cytosol)
   Genes: CDCO157_RS02755 or CDCO157_RS25710

Genes: 741093.3.469_2_5.peg, 741093.3.3955_6.peg, CDCO157_RS02420, CDCO157_RS04675, 741093.3.22_19_17.peg, CDCO157_RS05355, 741093.3.1876.peg, CDCO157_RS18445, CDCO157_RS23145, CDCO157_RS02755, CDCO157_RS25710, 741093.3.470_8.peg, 741093.3.2348_10.peg